# Phosphotransferase system (PTS) - Xanthomonas citri subsp. citri UI6
KEGG pathway xcj02060
Organism: Xanthomonas citri subsp. citri UI6 (Prokaryotes > Bacteria > other Gammaproteobacteria > Xanthomonas)
Derived from the reference map by orthology, which does not show that the pathway is active here.
Class: Environmental Information Processing > Membrane transport

The phosphoenolpyruvate (PEP)-dependent phosphotransferase system (PTS) is a major mechanism used by bacteria for uptake of carbohydrates, particularly hexoses, hexitols, and disaccharides, where the source of energy is from PEP. The PTS consists of two general components, enzyme I (EI) and histidine phosphocarrier protein (HPr), and of membrane-bound sugar specific permeases (enzymes II). Each enzyme II (EII) complex consists of one or two hydrophobic integral membrane domains (domains C and D) and two hydrophilic domains (domains A and B). EII complexes may exist as distinct proteins or as a single multidomain protein. The PTS catalyzes the uptake of carbohydrates and their conversion into their respective phosphoesters during transport. There are four successive phosphoryl transfers in the PTS. Initial autophosphorylation of EI, using PEP as a substrate, is followed by transfer of the phosphoryl group from EI to HPr. EIIA catalyzes the self-phosphoryl transfer from HPr after which the phosphoryl group is transferred to histidine or cysteine residues of EIIB. The sugar is transported through the membrane-bound EIIC and is phosphorylated by the appropriate sugar-specific EIIB.

[Interactions and regulation (reference wiring, genes placed by orthology)]
  Key: -> activation, -| inhibition, => induced expression, =| repressed expression, --- binding, -+- dissociation, ..> indirect effect, -/- lost interaction, ... state change.
  J158_03143 [ptsI] -> J158_03142 [ptsH] (phosphorylation)
  J158_03142 [ptsH] -> J158_03141 [manXa] (phosphorylation)
  J158_03141 [manXa] is linked to D-Mannose 6-phosphate (relation type not given)
  J158_03143 [ptsI] -> J158_02666 [fruB]/J158_03142 [ptsH] (phosphorylation)
  J158_02666 [fruB]/J158_03142 [ptsH] -> J158_02668 [fruA] (phosphorylation)
  D-Mannose is linked to J158_03141 [manXa] (relation type not given)
  J158_02667 [fruK] is linked to beta-D-Fructose 1,6-bisphosphate (relation type not given)
  Nitrogen is linked to J158_03138 [ptsN] (relation type not given)

[Genes]
  J158_03143: phosphoenolpyruvate--protein phosphotransferase [K08483; EC 2.7.3.9]
  J158_03142: Phosphotransferase System HPr (HPr) Family [K02784]
  J158_03141: Phosphotransferase system, mannose/fructose-specific component IIA [K02793; EC 2.7.1.191]
  J158_02666: Phosphocarrier protein HPr/phosphoenolpyruvate--protein phosphotransferase [K23993; EC 2.7.3.9, 2.7.1.202]
  J158_02668: PTS system D-fructose-specific IIB component (F1P-forming), Frc family [K02770; EC 2.7.1.202]
  J158_02667: fructose-1-phosphate kinase [K00882; EC 2.7.1.56]
  J158_03138: PTS IIA-like nitrogen-regulatory protein PtsN [K02806; EC 2.7.1.-]
